1-phosphatidylinositol 4,5-bisphosphate phosphodiesterase epsilon-1 (gene PLCE1, UniProt Q9P212, HMDBP04456, locus 10q23); also called PLC-epsilon-1, Pancreas-enriched phospholipase C, Phosphoinositide phospholipase C-epsilon-1, Phospholipase C-epsilon-1 (part 2 of 3)

Organism: Homo sapiens

Associated metabolites
DG(18:1(9Z)/20:4(8Z,11Z,14Z,17Z)/0:0); DG(18:1(9Z)/20:5(5Z,8Z,11Z,14Z,17Z)/0:0); DG(18:1(9Z)/22:0/0:0); DG(18:1(9Z)/22:1(13Z)/0:0); DG(18:1(9Z)/22:2(13Z,16Z)/0:0); DG(18:1(9Z)/22:4(7Z,10Z,13Z,16Z)/0:0); DG(18:1(9Z)/22:5(4Z,7Z,10Z,13Z,16Z)/0:0); DG(18:1(9Z)/22:5(7Z,10Z,13Z,16Z,19Z)/0:0); DG(18:1(9Z)/22:6(4Z,7Z,10Z,13Z,16Z,19Z)/0:0); DG(18:1(9Z)/24:0/0:0); DG(18:1(9Z)/24:1(15Z)/0:0); DG(18:2(9Z,12Z)/14:0/0:0); DG(18:2(9Z,12Z)/14:1(9Z)/0:0); DG(18:2(9Z,12Z)/15:0/0:0); DG(18:2(9Z,12Z)/16:0/0:0); DG(18:2(9Z,12Z)/16:1(9Z)/0:0); DG(18:2(9Z,12Z)/18:0/0:0); DG(18:2(9Z,12Z)/18:1(11Z)/0:0); DG(18:2(9Z,12Z)/18:1(9Z)/0:0); DG(18:2(9Z,12Z)/18:2(9Z,12Z)/0:0); DG(18:2(9Z,12Z)/18:3(6Z,9Z,12Z)/0:0); DG(18:2(9Z,12Z)/18:3(9Z,12Z,15Z)/0:0); DG(18:2(9Z,12Z)/18:4(6Z,9Z,12Z,15Z)/0:0); DG(18:2(9Z,12Z)/20:0/0:0); DG(18:2(9Z,12Z)/20:1(11Z)/0:0); DG(18:2(9Z,12Z)/20:2(11Z,14Z)/0:0); DG(18:2(9Z,12Z)/20:3(5Z,8Z,11Z)/0:0); DG(18:2(9Z,12Z)/20:3(8Z,11Z,14Z)/0:0); DG(18:2(9Z,12Z)/20:4(5Z,8Z,11Z,14Z)/0:0); DG(18:2(9Z,12Z)/20:4(8Z,11Z,14Z,17Z)/0:0); DG(18:2(9Z,12Z)/20:5(5Z,8Z,11Z,14Z,17Z)/0:0); DG(18:2(9Z,12Z)/22:0/0:0); DG(18:2(9Z,12Z)/22:1(13Z)/0:0); DG(18:2(9Z,12Z)/22:2(13Z,16Z)/0:0); DG(18:2(9Z,12Z)/22:4(7Z,10Z,13Z,16Z)/0:0); DG(18:2(9Z,12Z)/22:5(4Z,7Z,10Z,13Z,16Z)/0:0); DG(18:2(9Z,12Z)/22:5(7Z,10Z,13Z,16Z,19Z)/0:0); DG(18:2(9Z,12Z)/22:6(4Z,7Z,10Z,13Z,16Z,19Z)/0:0); DG(18:2(9Z,12Z)/24:0/0:0); DG(18:2(9Z,12Z)/24:1(15Z)/0:0); DG(18:3(6Z,9Z,12Z)/14:0/0:0); DG(18:3(6Z,9Z,12Z)/14:1(9Z)/0:0); DG(18:3(6Z,9Z,12Z)/15:0/0:0); DG(18:3(6Z,9Z,12Z)/16:0/0:0); DG(18:3(6Z,9Z,12Z)/16:1(9Z)/0:0); DG(18:3(6Z,9Z,12Z)/18:0/0:0); DG(18:3(6Z,9Z,12Z)/18:1(11Z)/0:0); DG(18:3(6Z,9Z,12Z)/18:1(9Z)/0:0); DG(18:3(6Z,9Z,12Z)/18:2(9Z,12Z)/0:0); DG(18:3(6Z,9Z,12Z)/18:3(6Z,9Z,12Z)/0:0); DG(18:3(6Z,9Z,12Z)/18:3(9Z,12Z,15Z)/0:0); DG(18:3(6Z,9Z,12Z)/18:4(6Z,9Z,12Z,15Z)/0:0); DG(18:3(6Z,9Z,12Z)/20:0/0:0); DG(18:3(6Z,9Z,12Z)/20:1(11Z)/0:0); DG(18:3(6Z,9Z,12Z)/20:2(11Z,14Z)/0:0); DG(18:3(6Z,9Z,12Z)/20:3(5Z,8Z,11Z)/0:0); DG(18:3(6Z,9Z,12Z)/20:3(8Z,11Z,14Z)/0:0); DG(18:3(6Z,9Z,12Z)/20:4(5Z,8Z,11Z,14Z)/0:0); DG(18:3(6Z,9Z,12Z)/20:4(8Z,11Z,14Z,17Z)/0:0); DG(18:3(6Z,9Z,12Z)/20:5(5Z,8Z,11Z,14Z,17Z)/0:0); DG(18:3(6Z,9Z,12Z)/22:0/0:0); DG(18:3(6Z,9Z,12Z)/22:1(13Z)/0:0); DG(18:3(6Z,9Z,12Z)/22:2(13Z,16Z)/0:0); DG(18:3(6Z,9Z,12Z)/22:4(7Z,10Z,13Z,16Z)/0:0); DG(18:3(6Z,9Z,12Z)/22:5(4Z,7Z,10Z,13Z,16Z)/0:0); DG(18:3(6Z,9Z,12Z)/22:5(7Z,10Z,13Z,16Z,19Z)/0:0); DG(18:3(6Z,9Z,12Z)/22:6(4Z,7Z,10Z,13Z,16Z,19Z)/0:0); DG(18:3(6Z,9Z,12Z)/24:0/0:0); DG(18:3(6Z,9Z,12Z)/24:1(15Z)/0:0); DG(18:3(9Z,12Z,15Z)/14:0/0:0); DG(18:3(9Z,12Z,15Z)/14:1(9Z)/0:0); DG(18:3(9Z,12Z,15Z)/15:0/0:0); DG(18:3(9Z,12Z,15Z)/16:0/0:0); DG(18:3(9Z,12Z,15Z)/16:1(9Z)/0:0); DG(18:3(9Z,12Z,15Z)/18:0/0:0); DG(18:3(9Z,12Z,15Z)/18:1(11Z)/0:0); DG(18:3(9Z,12Z,15Z)/18:1(9Z)/0:0); DG(18:3(9Z,12Z,15Z)/18:2(9Z,12Z)/0:0); DG(18:3(9Z,12Z,15Z)/18:3(6Z,9Z,12Z)/0:0); DG(18:3(9Z,12Z,15Z)/18:3(9Z,12Z,15Z)/0:0); DG(18:3(9Z,12Z,15Z)/18:4(6Z,9Z,12Z,15Z)/0:0); DG(18:3(9Z,12Z,15Z)/20:0/0:0); DG(18:3(9Z,12Z,15Z)/20:1(11Z)/0:0); DG(18:3(9Z,12Z,15Z)/20:2(11Z,14Z)/0:0); DG(18:3(9Z,12Z,15Z)/20:3(5Z,8Z,11Z)/0:0); DG(18:3(9Z,12Z,15Z)/20:3(8Z,11Z,14Z)/0:0); DG(18:3(9Z,12Z,15Z)/20:4(5Z,8Z,11Z,14Z)/0:0); DG(18:3(9Z,12Z,15Z)/20:4(8Z,11Z,14Z,17Z)/0:0); DG(18:3(9Z,12Z,15Z)/20:5(5Z,8Z,11Z,14Z,17Z)/0:0); DG(18:3(9Z,12Z,15Z)/22:0/0:0); DG(18:3(9Z,12Z,15Z)/22:1(13Z)/0:0); DG(18:3(9Z,12Z,15Z)/22:2(13Z,16Z)/0:0); DG(18:3(9Z,12Z,15Z)/22:4(7Z,10Z,13Z,16Z)/0:0); DG(18:3(9Z,12Z,15Z)/22:5(4Z,7Z,10Z,13Z,16Z)/0:0); DG(18:3(9Z,12Z,15Z)/22:5(7Z,10Z,13Z,16Z,19Z)/0:0); DG(18:3(9Z,12Z,15Z)/22:6(4Z,7Z,10Z,13Z,16Z,19Z)/0:0); DG(18:3(9Z,12Z,15Z)/24:0/0:0); DG(18:3(9Z,12Z,15Z)/24:1(15Z)/0:0); DG(18:4(6Z,9Z,12Z,15Z)/14:0/0:0); DG(18:4(6Z,9Z,12Z,15Z)/14:1(9Z)/0:0); DG(18:4(6Z,9Z,12Z,15Z)/15:0/0:0); DG(18:4(6Z,9Z,12Z,15Z)/16:0/0:0); DG(18:4(6Z,9Z,12Z,15Z)/16:1(9Z)/0:0); DG(18:4(6Z,9Z,12Z,15Z)/18:0/0:0); DG(18:4(6Z,9Z,12Z,15Z)/18:1(11Z)/0:0); DG(18:4(6Z,9Z,12Z,15Z)/18:1(9Z)/0:0); DG(18:4(6Z,9Z,12Z,15Z)/18:2(9Z,12Z)/0:0); DG(18:4(6Z,9Z,12Z,15Z)/18:3(6Z,9Z,12Z)/0:0); DG(18:4(6Z,9Z,12Z,15Z)/18:3(9Z,12Z,15Z)/0:0); DG(18:4(6Z,9Z,12Z,15Z)/18:4(6Z,9Z,12Z,15Z)/0:0); DG(18:4(6Z,9Z,12Z,15Z)/20:0/0:0); DG(18:4(6Z,9Z,12Z,15Z)/20:1(11Z)/0:0); DG(18:4(6Z,9Z,12Z,15Z)/20:2(11Z,14Z)/0:0); DG(18:4(6Z,9Z,12Z,15Z)/20:3(5Z,8Z,11Z)/0:0); DG(18:4(6Z,9Z,12Z,15Z)/20:3(8Z,11Z,14Z)/0:0); DG(18:4(6Z,9Z,12Z,15Z)/20:4(5Z,8Z,11Z,14Z)/0:0); DG(18:4(6Z,9Z,12Z,15Z)/20:4(8Z,11Z,14Z,17Z)/0:0); DG(18:4(6Z,9Z,12Z,15Z)/20:5(5Z,8Z,11Z,14Z,17Z)/0:0); DG(18:4(6Z,9Z,12Z,15Z)/22:0/0:0); DG(18:4(6Z,9Z,12Z,15Z)/22:1(13Z)/0:0); DG(18:4(6Z,9Z,12Z,15Z)/22:2(13Z,16Z)/0:0); DG(18:4(6Z,9Z,12Z,15Z)/22:4(7Z,10Z,13Z,16Z)/0:0); DG(18:4(6Z,9Z,12Z,15Z)/22:5(4Z,7Z,10Z,13Z,16Z)/0:0); DG(18:4(6Z,9Z,12Z,15Z)/22:5(7Z,10Z,13Z,16Z,19Z)/0:0); DG(18:4(6Z,9Z,12Z,15Z)/22:6(4Z,7Z,10Z,13Z,16Z,19Z)/0:0); DG(18:4(6Z,9Z,12Z,15Z)/24:0/0:0); DG(18:4(6Z,9Z,12Z,15Z)/24:1(15Z)/0:0); DG(20:0/14:0/0:0); DG(20:0/14:1(9Z)/0:0); DG(20:0/15:0/0:0); DG(20:0/16:0/0:0); DG(20:0/16:1(9Z)/0:0); DG(20:0/18:0/0:0); DG(20:0/18:1(11Z)/0:0); DG(20:0/18:1(9Z)/0:0); DG(20:0/18:2(9Z,12Z)/0:0); DG(20:0/18:3(6Z,9Z,12Z)/0:0); DG(20:0/18:3(9Z,12Z,15Z)/0:0); DG(20:0/18:4(6Z,9Z,12Z,15Z)/0:0); DG(20:0/20:0/0:0); DG(20:0/20:1(11Z)/0:0); DG(20:0/20:2(11Z,14Z)/0:0); DG(20:0/20:3(5Z,8Z,11Z)/0:0); DG(20:0/20:3(8Z,11Z,14Z)/0:0); DG(20:0/20:4(5Z,8Z,11Z,14Z)/0:0); DG(20:0/20:4(8Z,11Z,14Z,17Z)/0:0); DG(20:0/20:5(5Z,8Z,11Z,14Z,17Z)/0:0); DG(20:0/22:0/0:0); DG(20:0/22:1(13Z)/0:0); DG(20:0/22:2(13Z,16Z)/0:0); DG(20:0/22:4(7Z,10Z,13Z,16Z)/0:0); DG(20:0/22:5(4Z,7Z,10Z,13Z,16Z)/0:0); DG(20:0/22:5(7Z,10Z,13Z,16Z,19Z)/0:0); DG(20:0/22:6(4Z,7Z,10Z,13Z,16Z,19Z)/0:0); DG(20:0/24:0/0:0); DG(20:0/24:1(15Z)/0:0); DG(20:1(11Z)/14:0/0:0); DG(20:1(11Z)/14:1(9Z)/0:0); DG(20:1(11Z)/15:0/0:0); DG(20:1(11Z)/16:0/0:0); DG(20:1(11Z)/16:1(9Z)/0:0); DG(20:1(11Z)/18:0/0:0); DG(20:1(11Z)/18:1(11Z)/0:0); DG(20:1(11Z)/18:1(9Z)/0:0); DG(20:1(11Z)/18:2(9Z,12Z)/0:0); DG(20:1(11Z)/18:3(6Z,9Z,12Z)/0:0); DG(20:1(11Z)/18:3(9Z,12Z,15Z)/0:0); DG(20:1(11Z)/18:4(6Z,9Z,12Z,15Z)/0:0); DG(20:1(11Z)/20:0/0:0); DG(20:1(11Z)/20:1(11Z)/0:0); DG(20:1(11Z)/20:2(11Z,14Z)/0:0); DG(20:1(11Z)/20:3(5Z,8Z,11Z)/0:0); DG(20:1(11Z)/20:3(8Z,11Z,14Z)/0:0); DG(20:1(11Z)/20:4(5Z,8Z,11Z,14Z)/0:0); DG(20:1(11Z)/20:4(8Z,11Z,14Z,17Z)/0:0); DG(20:1(11Z)/20:5(5Z,8Z,11Z,14Z,17Z)/0:0); DG(20:1(11Z)/22:0/0:0); DG(20:1(11Z)/22:1(13Z)/0:0); DG(20:1(11Z)/22:2(13Z,16Z)/0:0); DG(20:1(11Z)/22:4(7Z,10Z,13Z,16Z)/0:0); DG(20:1(11Z)/22:5(4Z,7Z,10Z,13Z,16Z)/0:0); DG(20:1(11Z)/22:5(7Z,10Z,13Z,16Z,19Z)/0:0); DG(20:1(11Z)/22:6(4Z,7Z,10Z,13Z,16Z,19Z)/0:0); DG(20:1(11Z)/24:0/0:0); DG(20:1(11Z)/24:1(15Z)/0:0); DG(20:2(11Z,14Z)/14:0/0:0); DG(20:2(11Z,14Z)/14:1(9Z)/0:0); DG(20:2(11Z,14Z)/15:0/0:0); DG(20:2(11Z,14Z)/16:0/0:0); DG(20:2(11Z,14Z)/16:1(9Z)/0:0); DG(20:2(11Z,14Z)/18:0/0:0); DG(20:2(11Z,14Z)/18:1(11Z)/0:0); DG(20:2(11Z,14Z)/18:1(9Z)/0:0); DG(20:2(11Z,14Z)/18:2(9Z,12Z)/0:0); DG(20:2(11Z,14Z)/18:3(6Z,9Z,12Z)/0:0); DG(20:2(11Z,14Z)/18:3(9Z,12Z,15Z)/0:0); DG(20:2(11Z,14Z)/18:4(6Z,9Z,12Z,15Z)/0:0); DG(20:2(11Z,14Z)/20:0/0:0); DG(20:2(11Z,14Z)/20:1(11Z)/0:0); DG(20:2(11Z,14Z)/20:2(11Z,14Z)/0:0); DG(20:2(11Z,14Z)/20:3(5Z,8Z,11Z)/0:0); DG(20:2(11Z,14Z)/20:3(8Z,11Z,14Z)/0:0); DG(20:2(11Z,14Z)/20:4(5Z,8Z,11Z,14Z)/0:0); DG(20:2(11Z,14Z)/20:4(8Z,11Z,14Z,17Z)/0:0); DG(20:2(11Z,14Z)/20:5(5Z,8Z,11Z,14Z,17Z)/0:0); DG(20:2(11Z,14Z)/22:0/0:0); DG(20:2(11Z,14Z)/22:1(13Z)/0:0); DG(20:2(11Z,14Z)/22:2(13Z,16Z)/0:0); DG(20:2(11Z,14Z)/22:4(7Z,10Z,13Z,16Z)/0:0); DG(20:2(11Z,14Z)/22:5(4Z,7Z,10Z,13Z,16Z)/0:0); DG(20:2(11Z,14Z)/22:5(7Z,10Z,13Z,16Z,19Z)/0:0); DG(20:2(11Z,14Z)/22:6(4Z,7Z,10Z,13Z,16Z,19Z)/0:0); DG(20:2(11Z,14Z)/24:0/0:0); DG(20:2(11Z,14Z)/24:1(15Z)/0:0); DG(20:3(5Z,8Z,11Z)/14:0/0:0); DG(20:3(5Z,8Z,11Z)/14:1(9Z)/0:0); DG(20:3(5Z,8Z,11Z)/15:0/0:0); DG(20:3(5Z,8Z,11Z)/16:0/0:0); DG(20:3(5Z,8Z,11Z)/16:1(9Z)/0:0); DG(20:3(5Z,8Z,11Z)/18:0/0:0); DG(20:3(5Z,8Z,11Z)/18:1(11Z)/0:0); DG(20:3(5Z,8Z,11Z)/18:1(9Z)/0:0); DG(20:3(5Z,8Z,11Z)/18:2(9Z,12Z)/0:0); DG(20:3(5Z,8Z,11Z)/18:3(6Z,9Z,12Z)/0:0); DG(20:3(5Z,8Z,11Z)/18:3(9Z,12Z,15Z)/0:0); DG(20:3(5Z,8Z,11Z)/18:4(6Z,9Z,12Z,15Z)/0:0); DG(20:3(5Z,8Z,11Z)/20:0/0:0); DG(20:3(5Z,8Z,11Z)/20:1(11Z)/0:0); DG(20:3(5Z,8Z,11Z)/20:2(11Z,14Z)/0:0); DG(20:3(5Z,8Z,11Z)/20:3(5Z,8Z,11Z)/0:0); DG(20:3(5Z,8Z,11Z)/20:3(8Z,11Z,14Z)/0:0); DG(20:3(5Z,8Z,11Z)/20:4(5Z,8Z,11Z,14Z)/0:0); DG(20:3(5Z,8Z,11Z)/20:4(8Z,11Z,14Z,17Z)/0:0); DG(20:3(5Z,8Z,11Z)/20:5(5Z,8Z,11Z,14Z,17Z)/0:0); DG(20:3(5Z,8Z,11Z)/22:0/0:0); DG(20:3(5Z,8Z,11Z)/22:1(13Z)/0:0); DG(20:3(5Z,8Z,11Z)/22:2(13Z,16Z)/0:0); DG(20:3(5Z,8Z,11Z)/22:4(7Z,10Z,13Z,16Z)/0:0); DG(20:3(5Z,8Z,11Z)/22:5(4Z,7Z,10Z,13Z,16Z)/0:0); DG(20:3(5Z,8Z,11Z)/22:5(7Z,10Z,13Z,16Z,19Z)/0:0); DG(20:3(5Z,8Z,11Z)/22:6(4Z,7Z,10Z,13Z,16Z,19Z)/0:0); DG(20:3(5Z,8Z,11Z)/24:0/0:0); DG(20:3(5Z,8Z,11Z)/24:1(15Z)/0:0); DG(20:3(8Z,11Z,14Z)/14:0/0:0); DG(20:3(8Z,11Z,14Z)/14:1(9Z)/0:0); DG(20:3(8Z,11Z,14Z)/15:0/0:0); DG(20:3(8Z,11Z,14Z)/16:0/0:0); DG(20:3(8Z,11Z,14Z)/16:1(9Z)/0:0); DG(20:3(8Z,11Z,14Z)/18:0/0:0); DG(20:3(8Z,11Z,14Z)/18:1(11Z)/0:0); DG(20:3(8Z,11Z,14Z)/18:1(9Z)/0:0); DG(20:3(8Z,11Z,14Z)/18:2(9Z,12Z)/0:0); DG(20:3(8Z,11Z,14Z)/18:3(6Z,9Z,12Z)/0:0); DG(20:3(8Z,11Z,14Z)/18:3(9Z,12Z,15Z)/0:0); DG(20:3(8Z,11Z,14Z)/18:4(6Z,9Z,12Z,15Z)/0:0); DG(20:3(8Z,11Z,14Z)/20:0/0:0); DG(20:3(8Z,11Z,14Z)/20:1(11Z)/0:0); DG(20:3(8Z,11Z,14Z)/20:2(11Z,14Z)/0:0); DG(20:3(8Z,11Z,14Z)/20:3(5Z,8Z,11Z)/0:0); DG(20:3(8Z,11Z,14Z)/20:3(8Z,11Z,14Z)/0:0); DG(20:3(8Z,11Z,14Z)/20:4(5Z,8Z,11Z,14Z)/0:0); DG(20:3(8Z,11Z,14Z)/20:4(8Z,11Z,14Z,17Z)/0:0); DG(20:3(8Z,11Z,14Z)/20:5(5Z,8Z,11Z,14Z,17Z)/0:0); DG(20:3(8Z,11Z,14Z)/22:0/0:0); DG(20:3(8Z,11Z,14Z)/22:1(13Z)/0:0); DG(20:3(8Z,11Z,14Z)/22:2(13Z,16Z)/0:0); DG(20:3(8Z,11Z,14Z)/22:4(7Z,10Z,13Z,16Z)/0:0); DG(20:3(8Z,11Z,14Z)/22:5(4Z,7Z,10Z,13Z,16Z)/0:0); DG(20:3(8Z,11Z,14Z)/22:5(7Z,10Z,13Z,16Z,19Z)/0:0); DG(20:3(8Z,11Z,14Z)/22:6(4Z,7Z,10Z,13Z,16Z,19Z)/0:0); DG(20:3(8Z,11Z,14Z)/24:0/0:0); DG(20:3(8Z,11Z,14Z)/24:1(15Z)/0:0); DG(20:4(5Z,8Z,11Z,14Z)/14:0/0:0); DG(20:4(5Z,8Z,11Z,14Z)/14:1(9Z)/0:0); DG(20:4(5Z,8Z,11Z,14Z)/15:0/0:0); DG(20:4(5Z,8Z,11Z,14Z)/16:0/0:0); DG(20:4(5Z,8Z,11Z,14Z)/16:1(9Z)/0:0); DG(20:4(5Z,8Z,11Z,14Z)/18:0/0:0); DG(20:4(5Z,8Z,11Z,14Z)/18:1(11Z)/0:0); DG(20:4(5Z,8Z,11Z,14Z)/18:1(9Z)/0:0); DG(20:4(5Z,8Z,11Z,14Z)/18:2(9Z,12Z)/0:0); DG(20:4(5Z,8Z,11Z,14Z)/18:3(6Z,9Z,12Z)/0:0); DG(20:4(5Z,8Z,11Z,14Z)/18:3(9Z,12Z,15Z)/0:0); DG(20:4(5Z,8Z,11Z,14Z)/18:4(6Z,9Z,12Z,15Z)/0:0); DG(20:4(5Z,8Z,11Z,14Z)/20:0/0:0); DG(20:4(5Z,8Z,11Z,14Z)/20:1(11Z)/0:0); DG(20:4(5Z,8Z,11Z,14Z)/20:2(11Z,14Z)/0:0); DG(20:4(5Z,8Z,11Z,14Z)/20:3(5Z,8Z,11Z)/0:0); DG(20:4(5Z,8Z,11Z,14Z)/20:3(8Z,11Z,14Z)/0:0); DG(20:4(5Z,8Z,11Z,14Z)/20:4(5Z,8Z,11Z,14Z)/0:0); DG(20:4(5Z,8Z,11Z,14Z)/20:4(8Z,11Z,14Z,17Z)/0:0); DG(20:4(5Z,8Z,11Z,14Z)/20:5(5Z,8Z,11Z,14Z,17Z)/0:0); DG(20:4(5Z,8Z,11Z,14Z)/22:0/0:0); DG(20:4(5Z,8Z,11Z,14Z)/22:1(13Z)/0:0); DG(20:4(5Z,8Z,11Z,14Z)/22:2(13Z,16Z)/0:0); DG(20:4(5Z,8Z,11Z,14Z)/22:4(7Z,10Z,13Z,16Z)/0:0); DG(20:4(5Z,8Z,11Z,14Z)/22:5(4Z,7Z,10Z,13Z,16Z)/0:0); DG(20:4(5Z,8Z,11Z,14Z)/22:5(7Z,10Z,13Z,16Z,19Z)/0:0); DG(20:4(5Z,8Z,11Z,14Z)/22:6(4Z,7Z,10Z,13Z,16Z,19Z)/0:0); DG(20:4(5Z,8Z,11Z,14Z)/24:0/0:0); DG(20:4(5Z,8Z,11Z,14Z)/24:1(15Z)/0:0); DG(20:4(8Z,11Z,14Z,17Z)/14:0/0:0); DG(20:4(8Z,11Z,14Z,17Z)/14:1(9Z)/0:0); DG(20:4(8Z,11Z,14Z,17Z)/15:0/0:0); DG(20:4(8Z,11Z,14Z,17Z)/16:0/0:0); DG(20:4(8Z,11Z,14Z,17Z)/16:1(9Z)/0:0); DG(20:4(8Z,11Z,14Z,17Z)/18:0/0:0); DG(20:4(8Z,11Z,14Z,17Z)/18:1(11Z)/0:0); DG(20:4(8Z,11Z,14Z,17Z)/18:1(9Z)/0:0); DG(20:4(8Z,11Z,14Z,17Z)/18:2(9Z,12Z)/0:0); DG(20:4(8Z,11Z,14Z,17Z)/18:3(6Z,9Z,12Z)/0:0); DG(20:4(8Z,11Z,14Z,17Z)/18:3(9Z,12Z,15Z)/0:0); DG(20:4(8Z,11Z,14Z,17Z)/18:4(6Z,9Z,12Z,15Z)/0:0); DG(20:4(8Z,11Z,14Z,17Z)/20:0/0:0); DG(20:4(8Z,11Z,14Z,17Z)/20:1(11Z)/0:0); DG(20:4(8Z,11Z,14Z,17Z)/20:2(11Z,14Z)/0:0); DG(20:4(8Z,11Z,14Z,17Z)/20:3(5Z,8Z,11Z)/0:0); DG(20:4(8Z,11Z,14Z,17Z)/20:3(8Z,11Z,14Z)/0:0); DG(20:4(8Z,11Z,14Z,17Z)/20:4(5Z,8Z,11Z,14Z)/0:0); DG(20:4(8Z,11Z,14Z,17Z)/20:4(8Z,11Z,14Z,17Z)/0:0); DG(20:4(8Z,11Z,14Z,17Z)/20:5(5Z,8Z,11Z,14Z,17Z)/0:0); DG(20:4(8Z,11Z,14Z,17Z)/22:0/0:0); DG(20:4(8Z,11Z,14Z,17Z)/22:1(13Z)/0:0); DG(20:4(8Z,11Z,14Z,17Z)/22:2(13Z,16Z)/0:0); DG(20:4(8Z,11Z,14Z,17Z)/22:4(7Z,10Z,13Z,16Z)/0:0); DG(20:4(8Z,11Z,14Z,17Z)/22:5(4Z,7Z,10Z,13Z,16Z)/0:0); DG(20:4(8Z,11Z,14Z,17Z)/22:5(7Z,10Z,13Z,16Z,19Z)/0:0); DG(20:4(8Z,11Z,14Z,17Z)/22:6(4Z,7Z,10Z,13Z,16Z,19Z)/0:0); DG(20:4(8Z,11Z,14Z,17Z)/24:0/0:0); DG(20:4(8Z,11Z,14Z,17Z)/24:1(15Z)/0:0); DG(20:5(5Z,8Z,11Z,14Z,17Z)/14:0/0:0); DG(20:5(5Z,8Z,11Z,14Z,17Z)/14:1(9Z)/0:0); DG(20:5(5Z,8Z,11Z,14Z,17Z)/15:0/0:0); DG(20:5(5Z,8Z,11Z,14Z,17Z)/16:0/0:0); DG(20:5(5Z,8Z,11Z,14Z,17Z)/16:1(9Z)/0:0); DG(20:5(5Z,8Z,11Z,14Z,17Z)/18:0/0:0); DG(20:5(5Z,8Z,11Z,14Z,17Z)/18:1(11Z)/0:0); DG(20:5(5Z,8Z,11Z,14Z,17Z)/18:1(9Z)/0:0); DG(20:5(5Z,8Z,11Z,14Z,17Z)/18:2(9Z,12Z)/0:0); DG(20:5(5Z,8Z,11Z,14Z,17Z)/18:3(6Z,9Z,12Z)/0:0); DG(20:5(5Z,8Z,11Z,14Z,17Z)/18:3(9Z,12Z,15Z)/0:0); DG(20:5(5Z,8Z,11Z,14Z,17Z)/18:4(6Z,9Z,12Z,15Z)/0:0); DG(20:5(5Z,8Z,11Z,14Z,17Z)/20:0/0:0); DG(20:5(5Z,8Z,11Z,14Z,17Z)/20:1(11Z)/0:0); DG(20:5(5Z,8Z,11Z,14Z,17Z)/20:2(11Z,14Z)/0:0); DG(20:5(5Z,8Z,11Z,14Z,17Z)/20:3(5Z,8Z,11Z)/0:0); DG(20:5(5Z,8Z,11Z,14Z,17Z)/20:3(8Z,11Z,14Z)/0:0); DG(20:5(5Z,8Z,11Z,14Z,17Z)/20:4(5Z,8Z,11Z,14Z)/0:0); DG(20:5(5Z,8Z,11Z,14Z,17Z)/20:4(8Z,11Z,14Z,17Z)/0:0); DG(20:5(5Z,8Z,11Z,14Z,17Z)/20:5(5Z,8Z,11Z,14Z,17Z)/0:0); DG(20:5(5Z,8Z,11Z,14Z,17Z)/22:0/0:0); DG(20:5(5Z,8Z,11Z,14Z,17Z)/22:1(13Z)/0:0); DG(20:5(5Z,8Z,11Z,14Z,17Z)/22:2(13Z,16Z)/0:0); DG(20:5(5Z,8Z,11Z,14Z,17Z)/22:4(7Z,10Z,13Z,16Z)/0:0); DG(20:5(5Z,8Z,11Z,14Z,17Z)/22:5(4Z,7Z,10Z,13Z,16Z)/0:0); DG(20:5(5Z,8Z,11Z,14Z,17Z)/22:5(7Z,10Z,13Z,16Z,19Z)/0:0); DG(20:5(5Z,8Z,11Z,14Z,17Z)/22:6(4Z,7Z,10Z,13Z,16Z,19Z)/0:0); DG(20:5(5Z,8Z,11Z,14Z,17Z)/24:0/0:0); DG(20:5(5Z,8Z,11Z,14Z,17Z)/24:1(15Z)/0:0); DG(22:0/14:0/0:0); DG(22:0/14:1(9Z)/0:0); DG(22:0/15:0/0:0); DG(22:0/16:0/0:0); DG(22:0/16:1(9Z)/0:0); DG(22:0/18:0/0:0); DG(22:0/18:1(11Z)/0:0); DG(22:0/18:1(9Z)/0:0); DG(22:0/18:2(9Z,12Z)/0:0); DG(22:0/18:3(6Z,9Z,12Z)/0:0); DG(22:0/18:3(9Z,12Z,15Z)/0:0); DG(22:0/18:4(6Z,9Z,12Z,15Z)/0:0); DG(22:0/20:0/0:0); DG(22:0/20:1(11Z)/0:0); DG(22:0/20:2(11Z,14Z)/0:0); DG(22:0/20:3(5Z,8Z,11Z)/0:0); DG(22:0/20:3(8Z,11Z,14Z)/0:0); DG(22:0/20:4(5Z,8Z,11Z,14Z)/0:0); DG(22:0/20:4(8Z,11Z,14Z,17Z)/0:0); DG(22:0/20:5(5Z,8Z,11Z,14Z,17Z)/0:0); DG(22:0/22:0/0:0); DG(22:0/22:1(13Z)/0:0); DG(22:0/22:2(13Z,16Z)/0:0); DG(22:0/22:4(7Z,10Z,13Z,16Z)/0:0); DG(22:0/22:5(4Z,7Z,10Z,13Z,16Z)/0:0); DG(22:0/22:5(7Z,10Z,13Z,16Z,19Z)/0:0); DG(22:0/22:6(4Z,7Z,10Z,13Z,16Z,19Z)/0:0); DG(22:0/24:0/0:0); DG(22:0/24:1(15Z)/0:0); DG(22:1(13Z)/14:0/0:0); DG(22:1(13Z)/14:1(9Z)/0:0); DG(22:1(13Z)/15:0/0:0); DG(22:1(13Z)/16:0/0:0); DG(22:1(13Z)/16:1(9Z)/0:0); DG(22:1(13Z)/18:0/0:0); DG(22:1(13Z)/18:1(11Z)/0:0); DG(22:1(13Z)/18:1(9Z)/0:0); DG(22:1(13Z)/18:2(9Z,12Z)/0:0); DG(22:1(13Z)/18:3(6Z,9Z,12Z)/0:0); DG(22:1(13Z)/18:3(9Z,12Z,15Z)/0:0); DG(22:1(13Z)/18:4(6Z,9Z,12Z,15Z)/0:0); DG(22:1(13Z)/20:0/0:0); DG(22:1(13Z)/20:1(11Z)/0:0); DG(22:1(13Z)/20:2(11Z,14Z)/0:0); DG(22:1(13Z)/20:3(5Z,8Z,11Z)/0:0); DG(22:1(13Z)/20:3(8Z,11Z,14Z)/0:0); DG(22:1(13Z)/20:4(5Z,8Z,11Z,14Z)/0:0); DG(22:1(13Z)/20:4(8Z,11Z,14Z,17Z)/0:0); DG(22:1(13Z)/20:5(5Z,8Z,11Z,14Z,17Z)/0:0); DG(22:1(13Z)/22:0/0:0); DG(22:1(13Z)/22:1(13Z)/0:0); DG(22:1(13Z)/22:2(13Z,16Z)/0:0); DG(22:1(13Z)/22:4(7Z,10Z,13Z,16Z)/0:0); DG(22:1(13Z)/22:5(4Z,7Z,10Z,13Z,16Z)/0:0); DG(22:1(13Z)/22:5(7Z,10Z,13Z,16Z,19Z)/0:0); DG(22:1(13Z)/22:6(4Z,7Z,10Z,13Z,16Z,19Z)/0:0); DG(22:1(13Z)/24:0/0:0); DG(22:1(13Z)/24:1(15Z)/0:0); DG(22:2(13Z,16Z)/14:0/0:0); DG(22:2(13Z,16Z)/14:1(9Z)/0:0); DG(22:2(13Z,16Z)/15:0/0:0); DG(22:2(13Z,16Z)/16:0/0:0); DG(22:2(13Z,16Z)/16:1(9Z)/0:0); DG(22:2(13Z,16Z)/18:0/0:0); DG(22:2(13Z,16Z)/18:1(11Z)/0:0); DG(22:2(13Z,16Z)/18:1(9Z)/0:0); DG(22:2(13Z,16Z)/18:2(9Z,12Z)/0:0); DG(22:2(13Z,16Z)/18:3(6Z,9Z,12Z)/0:0); DG(22:2(13Z,16Z)/18:3(9Z,12Z,15Z)/0:0); DG(22:2(13Z,16Z)/18:4(6Z,9Z,12Z,15Z)/0:0); DG(22:2(13Z,16Z)/20:0/0:0); DG(22:2(13Z,16Z)/20:1(11Z)/0:0); DG(22:2(13Z,16Z)/20:2(11Z,14Z)/0:0); DG(22:2(13Z,16Z)/20:3(5Z,8Z,11Z)/0:0); DG(22:2(13Z,16Z)/20:3(8Z,11Z,14Z)/0:0); DG(22:2(13Z,16Z)/20:4(5Z,8Z,11Z,14Z)/0:0); DG(22:2(13Z,16Z)/20:4(8Z,11Z,14Z,17Z)/0:0); DG(22:2(13Z,16Z)/20:5(5Z,8Z,11Z,14Z,17Z)/0:0); DG(22:2(13Z,16Z)/22:0/0:0); DG(22:2(13Z,16Z)/22:1(13Z)/0:0); DG(22:2(13Z,16Z)/22:2(13Z,16Z)/0:0); DG(22:2(13Z,16Z)/22:4(7Z,10Z,13Z,16Z)/0:0); DG(22:2(13Z,16Z)/22:5(4Z,7Z,10Z,13Z,16Z)/0:0); DG(22:2(13Z,16Z)/22:5(7Z,10Z,13Z,16Z,19Z)/0:0); DG(22:2(13Z,16Z)/22:6(4Z,7Z,10Z,13Z,16Z,19Z)/0:0); DG(22:2(13Z,16Z)/24:0/0:0); DG(22:2(13Z,16Z)/24:1(15Z)/0:0); DG(22:4(7Z,10Z,13Z,16Z)/14:0/0:0); DG(22:4(7Z,10Z,13Z,16Z)/14:1(9Z)/0:0); DG(22:4(7Z,10Z,13Z,16Z)/15:0/0:0); DG(22:4(7Z,10Z,13Z,16Z)/16:0/0:0); DG(22:4(7Z,10Z,13Z,16Z)/16:1(9Z)/0:0); DG(22:4(7Z,10Z,13Z,16Z)/18:0/0:0); DG(22:4(7Z,10Z,13Z,16Z)/18:1(11Z)/0:0); DG(22:4(7Z,10Z,13Z,16Z)/18:1(9Z)/0:0); DG(22:4(7Z,10Z,13Z,16Z)/18:2(9Z,12Z)/0:0); DG(22:4(7Z,10Z,13Z,16Z)/18:3(6Z,9Z,12Z)/0:0); DG(22:4(7Z,10Z,13Z,16Z)/18:3(9Z,12Z,15Z)/0:0); DG(22:4(7Z,10Z,13Z,16Z)/18:4(6Z,9Z,12Z,15Z)/0:0); DG(22:4(7Z,10Z,13Z,16Z)/20:0/0:0); DG(22:4(7Z,10Z,13Z,16Z)/20:1(11Z)/0:0); DG(22:4(7Z,10Z,13Z,16Z)/20:2(11Z,14Z)/0:0); DG(22:4(7Z,10Z,13Z,16Z)/20:3(5Z,8Z,11Z)/0:0); DG(22:4(7Z,10Z,13Z,16Z)/20:3(8Z,11Z,14Z)/0:0); DG(22:4(7Z,10Z,13Z,16Z)/20:4(5Z,8Z,11Z,14Z)/0:0); DG(22:4(7Z,10Z,13Z,16Z)/20:4(8Z,11Z,14Z,17Z)/0:0); DG(22:4(7Z,10Z,13Z,16Z)/20:5(5Z,8Z,11Z,14Z,17Z)/0:0); DG(22:4(7Z,10Z,13Z,16Z)/22:0/0:0); DG(22:4(7Z,10Z,13Z,16Z)/22:1(13Z)/0:0); DG(22:4(7Z,10Z,13Z,16Z)/22:2(13Z,16Z)/0:0); DG(22:4(7Z,10Z,13Z,16Z)/22:4(7Z,10Z,13Z,16Z)/0:0); DG(22:4(7Z,10Z,13Z,16Z)/22:5(4Z,7Z,10Z,13Z,16Z)/0:0); DG(22:4(7Z,10Z,13Z,16Z)/22:5(7Z,10Z,13Z,16Z,19Z)/0:0); DG(22:4(7Z,10Z,13Z,16Z)/22:6(4Z,7Z,10Z,13Z,16Z,19Z)/0:0); DG(22:4(7Z,10Z,13Z,16Z)/24:0/0:0); DG(22:4(7Z,10Z,13Z,16Z)/24:1(15Z)/0:0); DG(22:5(4Z,7Z,10Z,13Z,16Z)/14:0/0:0); DG(22:5(4Z,7Z,10Z,13Z,16Z)/14:1(9Z)/0:0); DG(22:5(4Z,7Z,10Z,13Z,16Z)/15:0/0:0); DG(22:5(4Z,7Z,10Z,13Z,16Z)/16:0/0:0); DG(22:5(4Z,7Z,10Z,13Z,16Z)/16:1(9Z)/0:0)